Vitamin B6 metabolism in Klebsiella aerogenes
Subsystem of Klebsiella_aerogenes_MODEL (pavan-kumar-s/community_modelling), a genome-scale metabolic model of Klebsiella aerogenes. It holds 13 reactions and 15 genes.
The model file names no subsystems; reactions are grouped by the subsystem or pathway that their identifiers have in BiGG, VMH, KEGG or MetaCyc, so a group may be only a fragment of its pathway.

- 1-deoxy-D-xylulose5-phosphate + 3-Amino-2-oxopropyl phosphate → 2 H2O + Phosphate + H+ + Pyridoxine phosphate in the cytosol. pyridoxine 5'-phosphate synthase (EC 2.6.99.2), encoded by Klebsiella_aerogenes.CDS.4334. Rhea 15268, 15266; KEGG R05838; MetaNetX MNXR109875.
- O2 + Pyridoxine phosphate → Pyridoxal phosphate + H2O2 in the cytosol. Pyridoxine 5-phosphate:oxygen oxidoreductase (deaminating) (EC 1.4.3.5), encoded by Klebsiella_aerogenes.CDS.1313. Rhea 15152, 15150; KEGG R00278; MetaNetX MNXR102438.
- H2O + Pyridoxal phosphate → Phosphate + Pyridoxal in the cytosol. pyridoxal-5'-phosphate phosphohydrolase (EC 3.1.3.74), encoded by Klebsiella_aerogenes.CDS.2728 or (Klebsiella_aerogenes.CDS.4689 and Klebsiella_aerogenes.CDS.3880 and Klebsiella_aerogenes.CDS.4816) or Klebsiella_aerogenes.CDS.2491. Rhea 20534, 20536; KEGG R00173; MetaNetX MNXR103368.
- NADP + Pyridoxol ⇌ NADPH + H+ + Pyridoxal in the cytosol. Pyridoxine:NADP+ 4-oxidoreductase (EC 1.1.1.65), encoded by Klebsiella_aerogenes.CDS.1784. Rhea 16132; KEGG R01708; MetaNetX MNXR103366.
- ATP + Pyridoxal → ADP + Pyridoxal phosphate + H+ in the cytosol. ATP:pyridoxal 5'-phosphotransferase (EC 2.7.1.35), encoded by Klebsiella_aerogenes.CDS.1311 and Klebsiella_aerogenes.CDS.4228. Rhea 10225, 10227; KEGG R00174; MetaNetX MNXR103361.
- H2O + NAD + D-Erythrose4-phosphate → NADH + 2 H+ + 4-Phosphoerythronate in the cytosol. D-erythrose 4-phosphate:NAD+ oxidoreductase (EC 1.2.1.72), encoded by Klebsiella_aerogenes.CDS.1910. Rhea 12057, 12059; KEGG R01825; MetaNetX MNXR97842.
- NAD + 4-Phosphoerythronate ⇌ NADH + H+ + 2-Oxo-3-hydroxy-4-phosphobutanoate in the cytosol. 4-phospho-D-erythronate:NAD+ 2-oxidoreductase (EC 1.1.1.290), encoded by Klebsiella_aerogenes.CDS.39. Rhea 18832, 18830; KEGG R04210; MetaNetX MNXR102495.
- 2-Oxoglutarate + 4-(Phosphonooxy)-threonine ⇌ L-Glutamate + 2-Oxo-3-hydroxy-4-phosphobutanoate in the cytosol. O-Phospho-4-hydroxy-L-threonine:2-oxoglutarate aminotransferase (EC 2.6.1.52), encoded by Klebsiella_aerogenes.CDS.4163. Rhea 16576; KEGG R05085; MetaNetX MNXR102169.
- NAD + 4-(Phosphonooxy)-threonine ⇌ NADH + H+ + 2-Amino-3-oxo-4-phosphonooxybutyrate in the cytosol. NAD-dependent threonine 4-phosphate dehydrogenase (EC 1.1.1.262), encoded by Klebsiella_aerogenes.CDS.2972. Rhea 14456; KEGG R05681; MetaNetX MNXR109761.
- H2O + 4-(Phosphonooxy)-threonine → Phosphate + 4-Hydroxy-L-threonine in the cytosol. O-Phospho-4-hydroxy-L-threonine phospho-lyase (adding water) (EC 4.2.3.1), encoded by Klebsiella_aerogenes.CDS.2903. Rhea 30662; KEGG R05086; MetaNetX MNXR95024.
- ATP + Pyridoxol → ADP + H+ + Pyridoxine phosphate in the cytosol. ATP:pyridoxine 5'-phosphotransferase (EC 2.7.1.-, 2.7.1.35), encoded by Klebsiella_aerogenes.CDS.1311 and Klebsiella_aerogenes.CDS.4228. Rhea 25111, 25109; KEGG R01909; MetaNetX MNXR103362.
- ATP + PM → ADP + H+ + Pyridoxamine phosphate in the cytosol. ATP:pyridoxal 5'-phosphotransferase (EC 2.7.1.35), encoded by Klebsiella_aerogenes.CDS.1311 and Klebsiella_aerogenes.CDS.4228. Rhea 25107, 25105; KEGG R02493; MetaNetX MNXR103357.
- H2O + O2 + Pyridoxamine phosphate → NH3 + Pyridoxal phosphate + H2O2 in the cytosol. Pyridoxamine-5'-phosphate:oxygen oxidoreductase (deaminating) (EC 1.4.3.5), encoded by Klebsiella_aerogenes.CDS.1313. Rhea 15820, 15818; KEGG R00277; MetaNetX MNXR103355.